Naphthalene degradation in Lacticaseibacillus rhamnosus
Subsystem of Lactobacillus rhamnosus strain Lr073 (Tjmoutinho/Lactobacillus), a genome-scale metabolic model of Lacticaseibacillus rhamnosus. It holds 7 reactions and 5 genes.
The model file names no subsystems; reactions are grouped by the subsystem or pathway that their identifiers have in BiGG, VMH, KEGG or MetaCyc, so a group may be only a fragment of its pathway.

reaction | equation | compartment | EC | gene rule | PMID
rxn04723 | H2O + NAD + 3-Methylsalicylaldehyde ⇌ NADH + 2 H+ + 3-Methylsalicylate | cytosol | 1.2.1.- | 47715__SBML_DOT[SBML_DOT__peg_._276 or 47715__SBML_DOT[SBML_DOT__peg_._277 | -
(2-naphthyl)methanol:NAD+ oxidoreductase | NAD + (2-Naphthyl)methanol ⇌ NADH + H+ + 2-Naphthaldehyde | cytosol | 1.1.1.1 | 47715__SBML_DOT[SBML_DOT__peg_._2777 or 47715__SBML_DOT[SBML_DOT__peg_._2778 or 47715__SBML_DOT[SBML_DOT__peg_._3435 | -
rxn04737 | H2O + NAD + 2-Naphthaldehyde ⇌ NADH + 2 H+ + 2-Naphthoic acid | cytosol | 1.2.1.- | 47715__SBML_DOT[SBML_DOT__peg_._276 or 47715__SBML_DOT[SBML_DOT__peg_._277 | -
salicylaldehyde:NAD+ oxidoreductase | H2O + NAD + Salicylaldehyde ⇌ NADH + 2 H+ + SALC | cytosol | 1.2.1.-, 1.2.1.65 | 47715__SBML_DOT[SBML_DOT__peg_._276 or 47715__SBML_DOT[SBML_DOT__peg_._277 | -
1-hydroxymethylnaphthalene:NAD+ oxidoreductase | NAD + 1-Naphthalenemethanol ⇌ NADH + H+ + 1-Naphthaldehyde | cytosol | 1.1.1.1 | 47715__SBML_DOT[SBML_DOT__peg_._2777 or 47715__SBML_DOT[SBML_DOT__peg_._2778 or 47715__SBML_DOT[SBML_DOT__peg_._3435 | -
rxn04727 | H2O + NAD + 1-Naphthaldehyde ⇌ NADH + 2 H+ + 1-Naphthoic acid | cytosol | 1.2.1.- | 47715__SBML_DOT[SBML_DOT__peg_._276 or 47715__SBML_DOT[SBML_DOT__peg_._277 | -
rxn04744 | H2O + NAD + 4-Hydroxymethylsalicylaldehyde ⇌ NADH + 2 H+ + 4-Hydroxymethylsalicylate | cytosol | 1.2.1.- | 47715__SBML_DOT[SBML_DOT__peg_._276 or 47715__SBML_DOT[SBML_DOT__peg_._277 | -